ROS detoxification in Helicobacter pylori Hp P 25
Subsystem of AGORA2 Helicobacter pylori Hp P 25, a genome-scale metabolic model of Helicobacter pylori Hp P 25, version 2.01. It holds 3 reactions and 7 genes.
Reactions are grouped by the subsystem they have in other AGORA2 strains.

- 2 H+ + 2 superoxide => Hydrogen peroxide + O2 in the cytoplasm. Superoxide Dismutase (EC 1.15.1.1), encoded by AYS10_RS06360.
- Hydrogen peroxide + Reduced thioredoxin => 2 H2O + Oxidized thioredoxin in the cytoplasm. hydrogen peroxide reductase (thioredoxin) (EC 1.11.1.7), encoded by AYS10_RS05180 or AYS10_RS00280.
- 2 Hydrogen peroxide => 2 H2O + O2 in the cytoplasm. Hydrogen-Peroxide:Hydrogen-Peroxide Oxidoreductase Ec:1.11.1.6, encoded by WP_000247371.1 or WP_000719615.1 or AYS10_RS03480 or AYS10_RS05425 or WP_000247371.1 or WP_000719615.1 or AYS10_RS03480 or AYS10_RS05425.

Genes: AYS10_RS06360, AYS10_RS05180, AYS10_RS00280, WP_000247371.1, WP_000719615.1, AYS10_RS03480, AYS10_RS05425